Glycerophospholipid metabolism in Arabidopsis thaliana
Subsystem of model (SysBioInra/RBApy), a genome-scale metabolic model of Arabidopsis thaliana. It holds 28 reactions and 23 genes.

1. glycerophosphoryl diester phosphodiesterase family protein (R01030_c), EC 3.1.4.2
   sn-glycero-3-Phosphocholine + H2O_c -> Choline + sn-Glycerol 3-phosphate  (cytosol)

2. ATP:choline phosphotransferase (R01021_c), EC 2.7.1.32
   ATP_c + Choline <-> ADP_c + Choline phosphate  (cytosol)

3. CTP:choline-phosphate cytidylyltransferase (R01890_c), EC 2.7.7.15
   CTP_c + Choline phosphate -> Pyrophosphate_c + CDP-choline  (cytosol)
   Genes: CCT1 [AT2G32260]

4. diacylglycerol cholinephosphotransferase (R01321_c), EC 2.7.8.2
   CDP-choline + 1,2-Diacyl-sn-glycerol -> CMP + Phosphatidylcholine  (cytosol)

5. phospholipase D alpha 2 / PLD alpha 2 (PLDALPHA2) (PLD2) / choline phosphatase 2 (R01310_c), EC 3.1.4.4
   Phosphatidylcholine + H2O_c -> Phosphatidate + Choline  (cytosol)
   Genes: PLDEPSILON [AT1G55180] or PLDBETA1 [AT2G42010] or PLDP2 [AT3G05630] or PLDALPHA1 [AT3G15730] or PLDGAMMA3 [AT4G11840] or PLDGAMMA1 [AT4G11850] or PLDALPHA3 [AT5G25370]

6. phosphatidate cytidylyltransferase / CDP-diglyceride synthetase (CDS1) (R01799_c), EC 2.7.7.41
   CTP_c + Phosphatidate -> Pyrophosphate_c + CDP-diacylglycerol  (cytosol)
   Genes: CDS1 [AT1G62430] or AT4G26770

7. phosphatidylglycerolphosphate synthase (PGS1) (R01801_c), EC 2.7.8.5
   CDP-diacylglycerol + sn-Glycerol 3-phosphate -> CMP + Phosphatidylglycerophosphate  (cytosol)
   Genes: PGP1 [AT2G39290] or PGPS2 [AT3G55030]

8. Phosphatidylglycerophosphate phosphohydrolase (R02029_c), EC 3.1.3.27
   Phosphatidylglycerophosphate + H2O_c <-> Phosphatidylglycerol + Orthophosphate_c  (cytosol)

9. phosphatidate phosphatase (R02239_c), EC 3.1.3.4
   Phosphatidate + H2O_c <-> 1,2-Diacyl-sn-glycerol + Orthophosphate_c  (cytosol)

10. aminoalcoholphosphotransferase (AAPT1) (R02057_c), EC 2.7.8.1
   CDP-ethanolamine + 1,2-Diacyl-sn-glycerol -> CMP + Phosphatidylethanolamine  (cytosol)
   Genes: AAPT1 [AT1G13560]

11. phospholipase D alpha 2 / PLD alpha 2 (PLDALPHA2) (PLD2) / choline phosphatase 2 (R02051_c), EC 3.1.4.4
   Phosphatidylethanolamine + H2O_c -> Ethanolamine + Phosphatidate  (cytosol)
   Genes: PLDEPSILON [AT1G55180] or PLDBETA1 [AT2G42010] or PLDP2 [AT3G05630] or PLDALPHA1 [AT3G15730] or PLDGAMMA3 [AT4G11840] or PLDGAMMA1 [AT4G11850] or PLDALPHA3 [AT5G25370]

12. ATP:ethanolamine O-phosphotransferase (R01468_c), EC 2.7.1.82
   ATP_c + Ethanolamine -> ADP_c + Ethanolamine phosphate  (cytosol)

13. phosphoethanolamine N-methyltransferase 2, putative (NMT2) (R02037_c), EC 2.1.1.103
   S-Adenosyl-L-methionine + Ethanolamine phosphate -> S-Adenosyl-L-homocysteine + N-Methylethanolamine phosphate  (cytosol)

14. phosphoethanolamine N-methyltransferase 2, putative (NMT2) (R06868_c), EC 2.1.1.103
   S-Adenosyl-L-methionine + N-Methylethanolamine phosphate -> S-Adenosyl-L-homocysteine + Phosphodimethylethanolamine  (cytosol)

15. phosphoethanolamine N-methyltransferase 2, putative (NMT2) (R06869_c), EC 2.1.1.103
   S-Adenosyl-L-methionine + Phosphodimethylethanolamine -> S-Adenosyl-L-homocysteine + Choline phosphate  (cytosol)

16. ethanolamine-phosphate cytidylyltransferase, putative / phosphorylethanolamine transferase, putative / CTP:phosphoethanolamine cytidylyltransferase, putative (R02038_c), EC 2.7.7.14
   CTP_c + Ethanolamine phosphate -> Pyrophosphate_c + CDP-ethanolamine  (cytosol)
   Genes: PECT1 [AT2G38670]

17. phosphatidyl serine synthase family protein (R07376_c)
   Phosphatidylethanolamine + L-Serine_c -> Phosphatidylserine + Ethanolamine  (cytosol)

18. phosphatidylserine decarboxylase (R02055_c), EC 4.1.1.65
   Phosphatidylserine -> Phosphatidylethanolamine + CO2_c  (cytosol)
   Genes: PSD1 [AT4G16700]

19. diacylglycerol kinase (ATDGK1) (R02240_c), EC 2.7.1.107
   ATP_c + 1,2-Diacyl-sn-glycerol -> ADP_c + Phosphatidate  (cytosol)
   Genes: DGK1 [AT5G07920] or DGK2 [AT5G63770]

20. CDP-diacylglycerol--inositol 3-phosphatidyltransferase / phosphatidylinositol synthase (PIS1) (R01802_c), EC 2.7.8.11
   CDP-diacylglycerol + myo-Inositol -> CMP + 1-Phosphatidyl-D-myo-inositol  (cytosol)
   Genes: PIS1 [AT1G68000] or PIS2 [AT4G38570]

21. phosphatidylserine synthase 1 (R07377_c), EC 2.7.8.-
   Phosphatidylcholine + L-Serine_c -> Phosphatidylserine + Choline  (cytosol)

22. dihydroxyacetone 3-phosphate reductase (dhaprd) (R00842_c), EC 1.1.1.94
   sn-Glycerol 3-phosphate + NAD+ <-> Glycerone phosphate_c + NADH + H+_c  (cytosol)

23. glycerol-3-phosphate dehydrogenase, putative (R00848_c), EC 1.1.99.5
   sn-Glycerol 3-phosphate + FAD <-> Glycerone phosphate_c + FADH2  (cytosol)
   Genes: SDP6 [AT3G10370]

24. short-chain dehydrogenase/reductase family protein (R02756_c), EC 1.1.1.101
   Acylglycerone phosphate + NADPH + H+_c -> 1-Acyl-sn-glycerol 3-phosphate + NADP+  (cytosol)
   Genes: AT5G10050

25. phospholipid/glycerol acyltransferase family protein (R02241_c), EC 2.3.1.51
   1-Acyl-sn-glycerol 3-phosphate + Acyl-CoA -> Phosphatidate + CoA_c  (cytosol)
   Genes: ATS2 [AT4G30580]

26. glycerol-3-phosphate acyltransferase, chloroplast (ATS1) (R00851_c), EC 2.3.1.15
   sn-Glycerol 3-phosphate + Acyl-CoA -> 1-Acyl-sn-glycerol 3-phosphate + CoA_c  (cytosol)

27. branched chain alpha-keto acid dehydrogenase E2 subunit (din3) (R06872_c), EC 2.3.1.-
   sn-Glycerol 3-phosphate + Acyl-CoA -> 2-Acyl-sn-glycerol 3-phosphate + CoA_c  (cytosol)
   Genes: CTF7 [AT4G31400]

28. glycerophosphoryl diester phosphodiesterase family protein (R01470_c), EC 3.1.4.2
   sn-glycero-3-Phosphoethanolamine + H2O_c -> Ethanolamine + sn-Glycerol 3-phosphate  (cytosol)

Genes: SDP6, PLDEPSILON, PLDBETA1, PLDP2, PLDALPHA1, PLDGAMMA3, PLDGAMMA1, PLDALPHA3, CDS1, AT4G26770, PGP1, PGPS2, PIS1, PIS2, PECT1, PSD1, AAPT1, DGK1, DGK2, ATS2, AT5G10050, CTF7, CCT1